ecoli_k12_genome (kshitijtandon/fisabio-gapseq-workshop): guanosine deoxyribonucleotides de novo biosynthesis II
Organism: an organism or community that the file does not name
21 reactions and 6 genes.

1. ATP:2'-deoxy-5-hydroxymethylcytidine-5'-diphosphate phosphotransferase (rxn00107_c0), EC 2.7.4.6
   ATP + 2'-Deoxy-5-hydroxymethylcytidine-5'-diphosphate <-> ADP + 2'-Deoxy-5-hydroxymethylcytidine-5'-triphosphate  (cytosol)
   Genes: NP_417013.1

2. ATP:UDP phosphotransferase (rxn00117_c0), EC 2.7.4.6
   ATP + UDP <-> ADP + UTP  (cytosol)
   Genes: NP_417013.1

3. Anaerobic Uridine desoxribonucleotide-triphosphate reductase (rxn90016_c0), EC 1.1.98.6
   H+ + UTP + Formate -> H2O + CO2 + dUTP  (cytosol)
   Genes: NP_418659.1

4. ATP:dUDP phosphotransferase (rxn01678_c0), EC 2.7.4.6
   ATP + dUDP <-> ADP + dUTP  (cytosol)
   Genes: NP_417013.1

5. ATP:GDP phosphotransferase (rxn00237_c0), EC 2.7.4.6
   ATP + GDP <-> ADP + GTP  (cytosol)
   Genes: NP_417013.1

6. ATP:nucleoside-diphosphate phosphotransferase (rxn00238_c0), EC 2.7.4.6
   ATP + NDP <-> ADP + NTP  (cytosol)
   Genes: NP_417013.1

7. ATP:CDP phosphotransferase (rxn00409_c0), EC 2.7.4.6
   ATP + CDP <-> ADP + CTP  (cytosol)
   Genes: NP_417013.1

8. Anaerobic Cytosine desoxribonucleotide-triphosphate reductase (rxn90014_c0), EC 1.1.98.6
   H+ + Formate + CTP -> H2O + CO2 + dCTP  (cytosol)
   Genes: NP_418659.1

9. ATP:dCDP phosphotransferase (rxn01673_c0), EC 2.7.4.6
   ATP + dCDP <-> ADP + dCTP  (cytosol)
   Genes: NP_417013.1

10. ATP:IDP phosphotransferase (rxn00515_c0), EC 2.7.4.6
   ATP + IDP <-> ADP + ITP  (cytosol)
   Genes: NP_417013.1

11. ATP:dTDP phosphotransferase (rxn01512_c0), EC 2.7.4.6
   ATP + dTDP <-> ADP + TTP  (cytosol)
   Genes: NP_417013.1

12. ATP:dIDP phosphotransferase (rxn02517_c0), EC 2.7.4.6
   ATP + dIDP <-> ADP + dITP  (cytosol)
   Genes: NP_417013.1

13. Anaerobic Adenosine desoxribonucleotide-triphosphate reductase (rxn90013_c0), EC 1.1.98.6
   H+ + ATP + Formate -> H2O + CO2 + dATP  (cytosol)
   Genes: NP_418659.1

14. ATP:dADP phosphotransferase (rxn00839_c0), EC 2.7.4.6
   ATP + dADP <-> ADP + dATP  (cytosol)
   Genes: NP_417013.1

15. Anaerobic Guanine desoxribonucleotide-triphosphate reductase (rxn90015_c0), EC 1.1.98.6
   H+ + Formate + GTP -> H2O + CO2 + dGTP  (cytosol)
   Genes: NP_418659.1

16. ATP:dGDP phosphotransferase (rxn01353_c0), EC 2.7.4.6
   ATP + dGDP <-> ADP + dGTP  (cytosol)
   Genes: NP_417013.1

17. 2'-Deoxyadenosine 5'-diphosphate:oxidized-thioredoxin 2'-oxidoreductase (rxn05231_c0), EC 1.17.4.1
   ADP + trdrd -> H2O + dADP + trdox  (cytosol)
   Genes: (NP_416737.1 or NP_417161.1) and (NP_416738.1 or NP_417162.1)

18. 2'-Deoxyribonucleoside diphosphate:oxidized-thioredoxin 2'-oxidoreductase (rxn06641_c0), EC 1.17.4.1
   H2O + trdox + 2'-Deoxyribonucleoside diphosphate <-> trdrd + Ribonucleoside diphosphate  (cytosol)
   Genes: (NP_416737.1 or NP_417161.1) and (NP_416738.1 or NP_417162.1)

19. 2'-Deoxyguanosine 5'-diphosphate:oxidized-thioredoxin 2'-oxidoreductase (rxn05233_c0), EC 1.17.4.1
   GDP + trdrd -> H2O + dGDP + trdox  (cytosol)
   Genes: (NP_416737.1 or NP_417161.1) and (NP_416738.1 or NP_417162.1)

20. 2'-Deoxyuridine 5'-diphosphate:oxidized-thioredoxin 2'-oxidoreductase (rxn06075_c0), EC 1.17.4.1
   UDP + trdrd -> H2O + dUDP + trdox  (cytosol)
   Genes: (NP_416737.1 or NP_417161.1) and (NP_416738.1 or NP_417162.1)

21. 2'-Deoxycytidine diphosphate:oxidized-thioredoxin 2'-oxidoreductase (rxn06076_c0), EC 1.17.4.1
   CDP + trdrd -> H2O + dCDP + trdox  (cytosol)
   Genes: (NP_416737.1 or NP_417161.1) and (NP_416738.1 or NP_417162.1)

Genes: NP_417013.1, NP_416737.1, NP_417161.1, NP_416738.1, NP_417162.1, NP_418659.1